Lactobacillus fermentum 3872 (Tjmoutinho/Lactobacillus): Geraniol degradation
Organism: Limosilactobacillus fermentum 3872
4 reactions and 2 genes.
The model file names no subsystems; reactions are grouped by the subsystem or pathway that their identifiers have in BiGG, VMH, KEGG or MetaCyc, so a group may be only a fragment of its pathway.

reaction | equation | compartment | EC | gene rule | PMID
rxn07875_c: rxn07875 | H2O + NAD + Geranial <=> NADH + 2 H+ + Geranic acid | cytosol | 1.2.1.-, 1.2.1.86 | 1381124_._3_._peg_._2251 | -
rxn07876_c: rxn07876 | H2O + NAD + (R)-(+)-Citronellal <=> NADH + 2 H+ + Citronellate | cytosol | 1.2.1.- | 1381124_._3_._peg_._2251 | -
rxn07885_c: rxn07885 | H2O + NAD + (S)-(-)-Citronellal <=> NADH + 2 H+ + Citronellate | cytosol | 1.2.1.- | 1381124_._3_._peg_._2251 | -
rxn07883_c: 3-hydroxy-5-methylhex-4-enoyl-CoA:NAD+ oxidoreductase | NAD + 3-Hydroxy-5-methylhex-4-enoyl-CoA <=> NADH + H+ + 5-Methyl-3-oxo-4-hexenoyl-CoA | cytosol | 1.1.1.35 | 1381124_._3_._peg_._2012 | -

Genes: 1381124_._3_._peg_._2251, 1381124_._3_._peg_._2012